# Metabolic pathways - Pontimonas salivibrio (part 1 of 2)
KEGG pathway psai01100
Organism: Pontimonas salivibrio (Prokaryotes > Bacteria > Actinomycetota > Pontimonas)
Projected from a reference pathway through KEGG orthologs, so not all of it need apply to this organism.
Only part of this genome's gene assignments is listed here.
Class: Pathway map

## Deoxyribonucleotide biosynthesis, ADP/GDP/CDP/UDP => dATP/dGTP/dCTP/dUTP (module M00053, complete in this genome)
1) ADP <=> dADP. dADP + Thioredoxin disulfide + H2O <=> Thioredoxin + ADP (R02017, EC 1.17.4.1). Catalysed by ribonucleoside-diphosphate reductase alpha chain: C3B54_11489; ribonucleoside-diphosphate reductase beta chain: C3B54_11490.
2) dADP <=> dATP. ATP + dADP <=> ADP + dATP (R01137, EC 2.7.4.6). Catalysed by nucleoside-diphosphate kinase: C3B54_11759.
3) New starting compound: GDP <=> dGDP. dGDP + Thioredoxin disulfide + H2O <=> GDP + Thioredoxin (R02019, EC 1.17.4.1). Catalysed by ribonucleoside-diphosphate reductase alpha chain: C3B54_11489; ribonucleoside-diphosphate reductase beta chain: C3B54_11490.
4) dGDP <=> dGTP. ATP + dGDP <=> ADP + dGTP (R01857, EC 2.7.4.6). Catalysed by nucleoside-diphosphate kinase: C3B54_11759.
5) New starting compound: CDP <=> dCDP. dCDP + Thioredoxin disulfide + H2O <=> Thioredoxin + CDP (R02024, EC 1.17.4.1). Catalysed by ribonucleoside-diphosphate reductase alpha chain: C3B54_11489; ribonucleoside-diphosphate reductase beta chain: C3B54_11490.
6) dCDP <=> dCTP. ATP + dCDP <=> ADP + dCTP (R02326, EC 2.7.4.6). Catalysed by nucleoside-diphosphate kinase: C3B54_11759.
7) New starting compound: UDP <=> dUDP. dUDP + Thioredoxin disulfide + H2O <=> Thioredoxin + UDP (R02018, EC 1.17.4.1). Catalysed by ribonucleoside-diphosphate reductase alpha chain: C3B54_11489; ribonucleoside-diphosphate reductase beta chain: C3B54_11490.
8) dUDP <=> dUTP. ATP + dUDP <=> ADP + dUTP (R02331, EC 2.7.4.6). Catalysed by nucleoside-diphosphate kinase: C3B54_11759.

## De novo purine biosynthesis, PRPP + glutamine => IMP (module M00048, complete in this genome)
1) 5-Phospho-alpha-D-ribose 1-diphosphate + L-Glutamine <=> 5-Phosphoribosylamine. 5-Phosphoribosylamine + Diphosphate + L-Glutamate <=> L-Glutamine + 5-Phospho-alpha-D-ribose 1-diphosphate + H2O (R01072, EC 2.4.2.14). Catalysed by amidophosphoribosyltransferase: C3B54_1182.
2) 5-Phosphoribosylamine <=> 5'-Phosphoribosylglycinamide. ATP + 5-Phosphoribosylamine + Glycine <=> ADP + Orthophosphate + 5'-Phosphoribosylglycinamide (R04144, EC 6.3.4.13). Catalysed by phosphoribosylamine---glycine ligase: C3B54_1185.
3) 5'-Phosphoribosylglycinamide <=> 5'-Phosphoribosyl-N-formylglycinamide. 10-Formyltetrahydrofolate + 5'-Phosphoribosylglycinamide <=> Tetrahydrofolate + 5'-Phosphoribosyl-N-formylglycinamide (R04325, EC 2.1.2.2). Catalysed by phosphoribosylglycinamide formyltransferase 1: C3B54_11370.
4) 5'-Phosphoribosyl-N-formylglycinamide <=> 2-(Formamido)-N1-(5'-phosphoribosyl)acetamidine. ATP + 5'-Phosphoribosyl-N-formylglycinamide + L-Glutamine + H2O <=> ADP + Orthophosphate + 2-(Formamido)-N1-(5'-phosphoribosyl)acetamidine + L-Glutamate (R04463, EC 6.3.5.3). Catalysed by phosphoribosylformylglycinamidine synthase subunit PurS: C3B54_1188; phosphoribosylformylglycinamidine synthase subunit PurQ / glutaminase: C3B54_1189; phosphoribosylformylglycinamidine synthase subunit PurL: C3B54_1191.
5) 2-(Formamido)-N1-(5'-phosphoribosyl)acetamidine <=> Aminoimidazole ribotide. ATP + 2-(Formamido)-N1-(5'-phosphoribosyl)acetamidine <=> ADP + Orthophosphate + Aminoimidazole ribotide (R04208, EC 6.3.3.1). Catalysed by phosphoribosylformylglycinamidine cyclo-ligase: C3B54_1180.
6) Aminoimidazole ribotide <=> 5-Carboxyamino-1-(5-phospho-D-ribosyl)imidazole. Reaction R07404.
7) 5-Carboxyamino-1-(5-phospho-D-ribosyl)imidazole <=> 1-(5-Phospho-D-ribosyl)-5-amino-4-imidazolecarboxylate. Reaction R07405.
8) 1-(5-Phospho-D-ribosyl)-5-amino-4-imidazolecarboxylate <=> 1-(5'-Phosphoribosyl)-5-amino-4-(N-succinocarboxamide)-imidazole. Reaction R04591.
9) 1-(5'-Phosphoribosyl)-5-amino-4-(N-succinocarboxamide)-imidazole <=> 1-(5'-Phosphoribosyl)-5-amino-4-imidazolecarboxamide. Reaction R04559.
10) 1-(5'-Phosphoribosyl)-5-amino-4-imidazolecarboxamide <=> 1-(5'-Phosphoribosyl)-5-formamido-4-imidazolecarboxamide. 10-Formyltetrahydrofolate + 1-(5'-Phosphoribosyl)-5-amino-4-imidazolecarboxamide <=> Tetrahydrofolate + 1-(5'-Phosphoribosyl)-5-formamido-4-imidazolecarboxamide (R04560, EC 2.1.2.3). Catalysed by phosphoribosylaminoimidazolecarboxamide formyltransferase / IMP cyclohydrolase: C3B54_11371.
11) 1-(5'-Phosphoribosyl)-5-formamido-4-imidazolecarboxamide <=> IMP. IMP + H2O <=> 1-(5'-Phosphoribosyl)-5-formamido-4-imidazolecarboxamide (R01127, EC 3.5.4.10). Catalysed by phosphoribosylaminoimidazolecarboxamide formyltransferase / IMP cyclohydrolase: C3B54_11371.

## UDP-MurNAc biosynthesis, Fru-6P => UDP-MurNAc (module M00995, complete in this genome)
1) D-Fructose 6-phosphate <=> D-Glucosamine 6-phosphate. L-Glutamine + D-Fructose 6-phosphate <=> L-Glutamate + D-Glucosamine 6-phosphate (R00768, EC 2.6.1.16). Catalysed by glutamine---fructose-6-phosphate transaminase (isomerizing): C3B54_11344.
2) D-Glucosamine 6-phosphate <=> alpha-D-Glucosamine 1-phosphate. alpha-D-Glucosamine 1-phosphate <=> D-Glucosamine 6-phosphate (R02060, EC 5.4.2.10). Catalysed by phosphoglucosamine mutase: C3B54_11342.
3) alpha-D-Glucosamine 1-phosphate <=> N-Acetyl-alpha-D-glucosamine 1-phosphate. Acetyl-CoA + alpha-D-Glucosamine 1-phosphate <=> CoA + N-Acetyl-alpha-D-glucosamine 1-phosphate (R05332, EC 2.3.1.157). Catalysed by bifunctional UDP-N-acetylglucosamine pyrophosphorylase / glucosamine-1-phosphate N-acetyltransferase: C3B54_11504.
4) N-Acetyl-alpha-D-glucosamine 1-phosphate <=> UDP-N-acetyl-alpha-D-glucosamine. UTP + N-Acetyl-alpha-D-glucosamine 1-phosphate <=> Diphosphate + UDP-N-acetyl-alpha-D-glucosamine (R00416, EC 2.7.7.23). Catalysed by bifunctional UDP-N-acetylglucosamine pyrophosphorylase / glucosamine-1-phosphate N-acetyltransferase: C3B54_11504.
5) UDP-N-acetyl-alpha-D-glucosamine <=> UDP-N-acetyl-3-(1-carboxyvinyl)-D-glucosamine. Phosphoenolpyruvate + UDP-N-acetyl-alpha-D-glucosamine <=> UDP-N-acetyl-3-(1-carboxyvinyl)-D-glucosamine + Orthophosphate (R00660, EC 2.5.1.7). Catalysed by UDP-N-acetylglucosamine 1-carboxyvinyltransferase: C3B54_11570.
6) UDP-N-acetyl-3-(1-carboxyvinyl)-D-glucosamine <=> UDP-N-acetylmuramate. UDP-N-acetylmuramate + NAD+ <=> UDP-N-acetyl-3-(1-carboxyvinyl)-D-glucosamine + NADH + H+ (R03191, EC 1.3.1.98). Catalysed by UDP-N-acetylmuramate dehydrogenase: C3B54_1114. Alternatively: UDP-N-acetylmuramate + NADP+ <=> UDP-N-acetyl-3-(1-carboxyvinyl)-D-glucosamine + NADPH + H+ (R03192, EC 1.3.1.98). Catalysed by UDP-N-acetylmuramate dehydrogenase: C3B54_1114.

## Glycolysis (Embden-Meyerhof pathway), glucose => pyruvate (module M00001, complete in this genome)
1) alpha-D-Glucose <=> alpha-D-Glucose 6-phosphate. ATP + alpha-D-Glucose <=> ADP + alpha-D-Glucose 6-phosphate (R01786, EC 2.7.1.2). Catalysed by glucokinase: C3B54_11963. Alternatively: Polyphosphate + alpha-D-Glucose <=> Polyphosphate + alpha-D-Glucose 6-phosphate (R02189, EC 2.7.1.63). Catalysed by polyphosphate glucokinase: C3B54_11912.
2) alpha-D-Glucose 6-phosphate <=> D-Fructose 6-phosphate (R13199, EC 5.3.1.9). Catalysed by glucose-6-phosphate isomerase: C3B54_111051.
3) D-Fructose 6-phosphate <=> D-Fructose 1,6-bisphosphate. ATP + D-Fructose 6-phosphate <=> ADP + D-Fructose 1,6-bisphosphate (R00756, EC 2.7.1.11). Catalysed by ATP-dependent phosphofructokinase / diphosphate-dependent phosphofructokinase: C3B54_11213.
4) D-Fructose 1,6-bisphosphate <=> Glycerone phosphate + D-Glyceraldehyde 3-phosphate. Reaction R01068.
5) Glycerone phosphate <=> D-Glyceraldehyde 3-phosphate. D-Glyceraldehyde 3-phosphate <=> Glycerone phosphate (R01015, EC 5.3.1.1). Catalysed by triosephosphate isomerase (TIM): C3B54_111057.
6) D-Glyceraldehyde 3-phosphate <=> 3-Phospho-D-glyceroyl phosphate. Reaction R01061 or R01063.
7) 3-Phospho-D-glyceroyl phosphate <=> 3-Phospho-D-glycerate. Reaction R01512.
8) 3-Phospho-D-glycerate <=> 2-Phospho-D-glycerate. 2-Phospho-D-glycerate <=> 3-Phospho-D-glycerate (R01518, EC 5.4.2.11). Catalysed by 2,3-bisphosphoglycerate-dependent phosphoglycerate mutase: C3B54_111708.
9) 2-Phospho-D-glycerate <=> Phosphoenolpyruvate. Reaction R00658.
10) Phosphoenolpyruvate <=> Pyruvate. Reaction R00200.

## Pyrimidine deoxyribonucleotide biosynthesis, UDP => dTTP (module M00938, complete in this genome)
1) UDP <=> dUDP. Reaction R02018 (C3B54_11489, C3B54_11490), as in step 7 of module M00053.
2) dUDP <=> dUTP. Reaction R02331 (C3B54_11759), as in step 8 of module M00053.
3) dUTP <=> dUMP. dUTP + H2O <=> dUMP + Diphosphate (R02100, EC 3.6.1.23). Catalysed by dUTP diphosphatase: C3B54_11938.
4) dUMP <=> dTMP. 5,10-Methylenetetrahydrofolate + dUMP + NADPH + H+ <=> Tetrahydrofolate + dTMP + NADP+ (R06613, EC 2.1.1.148). Catalysed by thymidylate synthase (FAD): C3B54_111398.
5) dTMP <=> dTDP. ATP + dTMP <=> ADP + dTDP (R02094, EC 2.7.4.9). Catalysed by dTMP kinase: C3B54_11396.
6) dTDP <=> dTTP. ATP + dTDP <=> ADP + dTTP (R02093, EC 2.7.4.6). Catalysed by nucleoside-diphosphate kinase: C3B54_11759.

## Ornithine-ammonia cycle (module M00978, complete in this genome)
1) Ammonia <=> L-Glutamine. ATP + L-Glutamate + Ammonia <=> ADP + Orthophosphate + L-Glutamine (R00253, EC 6.3.1.2). Catalysed by glutamine synthetase: C3B54_11917, C3B54_11919.
2) L-Glutamine <=> Carbamoyl phosphate. 2 ATP + L-Glutamine + HCO3- + H2O <=> 2 ADP + Orthophosphate + L-Glutamate + Carbamoyl phosphate (R00575, EC 6.3.5.5). Catalysed by carbamoyl-phosphate synthase large subunit: C3B54_111098; carbamoyl-phosphate synthase small subunit: C3B54_111099.
3) Carbamoyl phosphate <=> L-Citrulline. Carbamoyl phosphate + L-Ornithine <=> Orthophosphate + L-Citrulline (R01398, EC 2.1.3.3). Catalysed by ornithine carbamoyltransferase: C3B54_111203.
4) L-Citrulline <=> N-(L-Arginino)succinate. ATP + L-Citrulline + L-Aspartate <=> AMP + Diphosphate + N-(L-Arginino)succinate (R01954, EC 6.3.4.5). Catalysed by argininosuccinate synthase: C3B54_111202.
5) N-(L-Arginino)succinate <=> L-Arginine. N-(L-Arginino)succinate <=> Fumarate + L-Arginine (R01086, EC 4.3.2.1). Catalysed by argininosuccinate lyase: C3B54_111201.
6) L-Arginine <=> CO2 + Ammonia. L-Arginine + 2 H2O <=> L-Ornithine + CO2 + 2 Ammonia (R13308, EC 3.5.3.27). Catalysed by arginine dihydrolase: C3B54_11218.

## Pyrimidine ribonucleotide biosynthesis, UMP => UDP/UTP,CDP/CTP (module M00052, complete in this genome)
1) UMP <=> UDP. ATP + UMP <=> ADP + UDP (R00158, EC 2.7.4.22). Catalysed by uridylate kinase: C3B54_11607.
2) UDP <=> UTP. ATP + UDP <=> ADP + UTP (R00156, EC 2.7.4.6). Catalysed by nucleoside-diphosphate kinase: C3B54_11759.
3) UTP <=> CTP. ATP + UTP + Ammonia <=> ADP + Orthophosphate + CTP (R00571, EC 6.3.4.2). Catalysed by CTP synthase: C3B54_111179. Alternatively: ATP + UTP + L-Glutamine + H2O <=> ADP + Orthophosphate + CTP + L-Glutamate (R00573, EC 6.3.4.2). Catalysed by CTP synthase: C3B54_111179.
4) CTP <=> CDP. ATP + CDP <=> ADP + CTP (R00570, EC 2.7.4.6). Catalysed by nucleoside-diphosphate kinase: C3B54_11759.

## Citrate cycle, first carbon oxidation, oxaloacetate => 2-oxoglutarate (module M00010, complete in this genome)
1) Oxaloacetate + Acetyl-CoA <=> Citrate. Citrate + CoA <=> Acetyl-CoA + H2O + Oxaloacetate (R00351, EC 2.3.3.1). Catalysed by citrate synthase: C3B54_111563.
2) Citrate <=> Isocitrate. Citrate <=> cis-Aconitate + H2O (R01325, EC 4.2.1.3). Catalysed by aconitate hydratase A / 2-methylisocitrate dehydratase: C3B54_11941. Then: Isocitrate <=> cis-Aconitate + H2O (R01900, EC 4.2.1.3). Catalysed by aconitate hydratase A / 2-methylisocitrate dehydratase: C3B54_11941. Alternatively: Citrate <=> Isocitrate (R01324, EC 4.2.1.3). Catalysed by aconitate hydratase A / 2-methylisocitrate dehydratase: C3B54_11941.
3) Isocitrate <=> 2-Oxoglutarate. Reaction R01899 then R00268 or R00267 or R00709.

## Coenzyme A biosynthesis, pantothenate => CoA (module M00120, complete in this genome)
1) Pantothenate <=> D-4'-Phosphopantothenate. Reaction R03018.
2) D-4'-Phosphopantothenate <=> (R)-4'-Phosphopantothenoyl-L-cysteine. CTP + D-4'-Phosphopantothenate + L-Cysteine <=> CMP + Diphosphate + (R)-4'-Phosphopantothenoyl-L-cysteine (R04231, EC 6.3.2.5). Catalysed by phosphopantothenoylcysteine decarboxylase / phosphopantothenate---cysteine ligase: C3B54_111094.
3) (R)-4'-Phosphopantothenoyl-L-cysteine <=> Pantetheine 4'-phosphate. (R)-4'-Phosphopantothenoyl-L-cysteine <=> Pantetheine 4'-phosphate + CO2 (R03269, EC 4.1.1.36). Catalysed by phosphopantothenoylcysteine decarboxylase / phosphopantothenate---cysteine ligase: C3B54_111094.
4) Pantetheine 4'-phosphate <=> Dephospho-CoA. ATP + Pantetheine 4'-phosphate <=> Diphosphate + Dephospho-CoA (R03035, EC 2.7.7.3). Catalysed by pantetheine-phosphate adenylyltransferase: C3B54_11580.
5) Dephospho-CoA <=> CoA. Reaction R00130.

## GDP-Man biosynthesis, Fru-6P => GDP-Man (module M01000, complete in this genome)
1) D-Fructose 6-phosphate <=> D-Mannose 6-phosphate. D-Mannose 6-phosphate <=> D-Fructose 6-phosphate (R00772, EC 5.3.1.8). Catalysed by mannose-6-phosphate isomerase: C3B54_111623.
2) D-Mannose 6-phosphate <=> D-Mannose 1-phosphate (R01818, EC 5.4.2.8). Catalysed by phosphomannomutase: C3B54_111616, C3B54_111662.
3) D-Mannose 1-phosphate <=> GDP-mannose. GTP + D-Mannose 1-phosphate <=> Diphosphate + GDP-mannose (R00885, EC 2.7.7.13). Catalysed by mannose-1-phosphate guanylyltransferase: C3B54_111671.

## Cysteine biosynthesis, serine => cysteine (module M00021, complete in this genome)
1) L-Serine <=> O-Acetyl-L-serine. L-Serine + Acetyl-CoA <=> O-Acetyl-L-serine + CoA (R00586, EC 2.3.1.30). Catalysed by serine O-acetyltransferase: C3B54_1172.
2) O-Acetyl-L-serine + Hydrogen sulfide <=> L-Cysteine. O-Acetyl-L-serine + Hydrogen sulfide <=> L-Cysteine + Acetate (R00897, EC 2.5.1.47). Catalysed by cysteine synthase: C3B54_1173.

## Adenine ribonucleotide biosynthesis, IMP => ADP,ATP (module M00049, complete in this genome)
1) IMP <=> N6-(1,2-Dicarboxyethyl)-AMP. GTP + IMP + L-Aspartate <=> GDP + Orthophosphate + N6-(1,2-Dicarboxyethyl)-AMP (R01135, EC 6.3.4.4). Catalysed by adenylosuccinate synthase: C3B54_1194.
2) N6-(1,2-Dicarboxyethyl)-AMP <=> AMP. Reaction R01083.
3) AMP => ADP. Reaction R00127 or R00333.
4) ADP <=> ATP. ATP + NDP <=> ADP + Nucleoside triphosphate (R00331, EC 2.7.4.6). Catalysed by nucleoside-diphosphate kinase: C3B54_11759.

## Phosphate acetyltransferase-acetate kinase pathway, acetyl-CoA => acetate (module M00579, complete in this genome)
1) Acetyl-CoA <=> Acetyl phosphate. Acetyl-CoA + Orthophosphate <=> CoA + Acetyl phosphate (R00230, EC 2.3.1.8). Catalysed by phosphate acetyltransferase: C3B54_111738a.
2) Acetyl phosphate <=> Acetate. ATP + Acetate <=> ADP + Acetyl phosphate (R00315, EC 2.7.2.1). Catalysed by acetate kinase: C3B54_111738.

## Leucine biosynthesis, 2-oxoisovalerate => 2-oxoisocaproate (module M00432, complete in this genome)
1) 3-Methyl-2-oxobutanoic acid + Acetyl-CoA <=> alpha-Isopropylmalate. Reaction R01213.
2) alpha-Isopropylmalate => (2R,3S)-3-Isopropylmalate. alpha-Isopropylmalate <=> 2-Isopropylmaleate + H2O (R03968, EC 4.2.1.33). Catalysed by 3-isopropylmalate/(R)-2-methylmalate dehydratase large subunit: C3B54_11568; 3-isopropylmalate/(R)-2-methylmalate dehydratase small subunit: C3B54_11569. Then: (2R,3S)-3-Isopropylmalate <=> 2-Isopropylmaleate + H2O (R04001, EC 4.2.1.33). Catalysed by 3-isopropylmalate/(R)-2-methylmalate dehydratase large subunit: C3B54_11568; 3-isopropylmalate/(R)-2-methylmalate dehydratase small subunit: C3B54_11569.
3) (2R,3S)-3-Isopropylmalate <=> 4-Methyl-2-oxopentanoate. Reaction R04426 then R01652.

## GDP-L-Fuc biosynthesis, GDP-Man => GDP-L-Fuc (module M01016, complete in this genome)
1) GDP-mannose <=> GDP-4-dehydro-6-deoxy-D-mannose. GDP-mannose <=> GDP-4-dehydro-6-deoxy-D-mannose + H2O (R00888, EC 4.2.1.47). Catalysed by GDPmannose 4,6-dehydratase: C3B54_111646.
2) GDP-4-dehydro-6-deoxy-D-mannose <=> GDP-L-fucose. GDP-L-fucose + NADP+ <=> GDP-4-dehydro-6-deoxy-D-mannose + NADPH + H+ (R05692, EC 1.1.1.271). Catalysed by GDP-L-fucose synthase: C3B54_111648.

## Tetrahydrofolate biosynthesis, GTP => THF (module M00126, partly present)
1) GTP <=> Formamidopyrimidine nucleoside triphosphate. GTP + H2O <=> Formamidopyrimidine nucleoside triphosphate (R00428, EC 3.5.4.16). Catalysed by GTP cyclohydrolase IA: C3B54_1145.
2) Formamidopyrimidine nucleoside triphosphate <=> 2,5-Diaminopyrimidine nucleoside triphosphate. Formamidopyrimidine nucleoside triphosphate + H2O <=> 2,5-Diaminopyrimidine nucleoside triphosphate + Formate (R05046, EC 3.5.4.16). Catalysed by GTP cyclohydrolase IA: C3B54_1145.
3) 2,5-Diaminopyrimidine nucleoside triphosphate <=> 2,5-Diamino-6-(5'-triphosphoryl-3',4'-trihydroxy-2'-oxopentyl)-amino-4-oxopyrimidine (R05048, EC 3.5.4.16). Catalysed by GTP cyclohydrolase IA: C3B54_1145.
4) 2,5-Diamino-6-(5'-triphosphoryl-3',4'-trihydroxy-2'-oxopentyl)-amino-4-oxopyrimidine <=> 7,8-Dihydroneopterin 3'-triphosphate. 7,8-Dihydroneopterin 3'-triphosphate + H2O <=> 2,5-Diamino-6-(5'-triphosphoryl-3',4'-trihydroxy-2'-oxopentyl)-amino-4-oxopyrimidine (R04639, EC 3.5.4.16). Catalysed by GTP cyclohydrolase IA: C3B54_1145.
5) 7,8-Dihydroneopterin 3'-triphosphate <=> Dihydroneopterin phosphate. Reaction R04638.
6) Dihydroneopterin phosphate <=> 7,8-Dihydroneopterin. Reaction R04621.
7) 7,8-Dihydroneopterin <=> 6-(Hydroxymethyl)-7,8-dihydropterin. 7,8-Dihydroneopterin <=> Glycolaldehyde + 6-(Hydroxymethyl)-7,8-dihydropterin (R03504, EC 4.1.2.25). Catalysed by 7,8-dihydroneopterin aldolase/epimerase/oxygenase: C3B54_1143.
8) 6-(Hydroxymethyl)-7,8-dihydropterin <=> 6-Hydroxymethyl-7,8-dihydropterin diphosphate. ATP + 6-(Hydroxymethyl)-7,8-dihydropterin <=> AMP + 6-Hydroxymethyl-7,8-dihydropterin diphosphate (R03503, EC 2.7.6.3). Catalysed by 2-amino-4-hydroxy-6-hydroxymethyldihydropteridine diphosphokinase: C3B54_1142.
9) From the product of step 7: 6-(Hydroxymethyl)-7,8-dihydropterin <=> Dihydropteroate. 6-(Hydroxymethyl)-7,8-dihydropterin + 4-Aminobenzoate <=> Dihydropteroate + H2O (R03066, EC 2.5.1.15). Catalysed by dihydropteroate synthase: C3B54_1144.
10) From the product of step 8: 6-Hydroxymethyl-7,8-dihydropterin diphosphate <=> Dihydropteroate. 6-Hydroxymethyl-7,8-dihydropterin diphosphate + 4-Aminobenzoate <=> Diphosphate + Dihydropteroate (R03067, EC 2.5.1.15). Catalysed by dihydropteroate synthase: C3B54_1144.
11) Dihydropteroate <=> Dihydrofolate. ATP + Dihydropteroate + L-Glutamate <=> ADP + Orthophosphate + Dihydrofolate (R02237, EC 6.3.2.12, 6.3.2.17). Catalysed by dihydrofolate synthase / folylpolyglutamate synthase: C3B54_11757.
12) Dihydrofolate <=> Tetrahydrofolate. Reaction R00936 or R00939.

## Menaquinone biosynthesis, chorismate (+ polyprenyl-PP) => menaquinol (module M00116, partly present)
1) Chorismate <=> Isochorismate (R01717, EC 5.4.4.2). Catalysed by menaquinone-specific isochorismate synthase: C3B54_111774.
2) Isochorismate <=> 2-Succinyl-5-enolpyruvyl-6-hydroxy-3-cyclohexene-1-carboxylate. Isochorismate + 2-Oxoglutarate <=> 2-Succinyl-5-enolpyruvyl-6-hydroxy-3-cyclohexene-1-carboxylate + CO2 (R08165, EC 2.2.1.9). Catalysed by 2-succinyl-5-enolpyruvyl-6-hydroxy-3-cyclohexene-1-carboxylate synthase: C3B54_111775.
3) 2-Succinyl-5-enolpyruvyl-6-hydroxy-3-cyclohexene-1-carboxylate <=> (1R,6R)-6-Hydroxy-2-succinylcyclohexa-2,4-diene-1-carboxylate. Reaction R08166.
4) (1R,6R)-6-Hydroxy-2-succinylcyclohexa-2,4-diene-1-carboxylate <=> 2-Succinylbenzoate. 2-Succinylbenzoate + H2O <=> (1R,6R)-6-Hydroxy-2-succinylcyclohexa-2,4-diene-1-carboxylate (R04031, EC 4.2.1.113). Catalysed by o-succinylbenzoate synthase: C3B54_112.
5) 2-Succinylbenzoate <=> 2-Succinylbenzoyl-CoA. ATP + 2-Succinylbenzoate + CoA <=> AMP + Diphosphate + 2-Succinylbenzoyl-CoA (R04030, EC 6.2.1.26). Catalysed by o-succinylbenzoate---CoA ligase: C3B54_111779.
6) 2-Succinylbenzoyl-CoA <=> 1,4-Dihydroxy-2-naphthoyl-CoA. 2-Succinylbenzoyl-CoA <=> 1,4-Dihydroxy-2-naphthoyl-CoA + H2O (R07263, EC 4.1.3.36). Catalysed by naphthoate synthase: C3B54_111780.
7) 1,4-Dihydroxy-2-naphthoyl-CoA <=> 1,4-Dihydroxy-2-naphthoate. Reaction R07262.
8) 1,4-Dihydroxy-2-naphthoate + all-trans-Polyprenyl diphosphate <=> Demethylmenaquinol. all-trans-Polyprenyl diphosphate + 1,4-Dihydroxy-2-naphthoate <=> Demethylmenaquinol + Diphosphate + CO2 (R10757, EC 2.5.1.74). Catalysed by 1,4-dihydroxy-2-naphthoate polyprenyltransferase: C3B54_111778.
9) Demethylmenaquinol <=> Menaquinol. Demethylmenaquinol + S-Adenosyl-L-methionine <=> Menaquinol + S-Adenosyl-L-homocysteine (R09736, EC 2.1.1.163). Catalysed by demethylmenaquinone methyltransferase / 2-methoxy-6-polyprenyl-1,4-benzoquinol methylase: C3B54_111773.

## De novo pyrimidine biosynthesis, glutamine (+ PRPP) => UMP (module M00051, partly present)
1) L-Glutamine <=> Carbamoyl phosphate. Reaction R00575 (C3B54_111098, C3B54_111099), as in step 2 of module M00978.
2) Carbamoyl phosphate <=> N-Carbamoyl-L-aspartate. Carbamoyl phosphate + L-Aspartate <=> Orthophosphate + N-Carbamoyl-L-aspartate (R01397, EC 2.1.3.2). Catalysed by aspartate carbamoyltransferase catalytic subunit: C3B54_111102.
3) N-Carbamoyl-L-aspartate <=> (S)-Dihydroorotate. (S)-Dihydroorotate + H2O <=> N-Carbamoyl-L-aspartate (R01993, EC 3.5.2.3). Catalysed by dihydroorotase: C3B54_111101.
4) (S)-Dihydroorotate <=> Orotate. (S)-Dihydroorotate + Quinone <=> Orotate + Hydroquinone (R01868, EC 1.3.5.2). Catalysed by dihydroorotate dehydrogenase: C3B54_11994.
5) Orotate + 5-Phospho-alpha-D-ribose 1-diphosphate <=> Orotidine 5'-phosphate. Orotidine 5'-phosphate + Diphosphate <=> Orotate + 5-Phospho-alpha-D-ribose 1-diphosphate (R01870, EC 2.4.2.10). Catalysed by orotate phosphoribosyltransferase: C3B54_1197.
6) Orotidine 5'-phosphate <=> UMP. Orotidine 5'-phosphate <=> UMP + CO2 (R00965, EC 4.1.1.23). Catalysed by orotidine-5'-phosphate decarboxylase: C3B54_111097.

## Ornithine biosynthesis, glutamate => ornithine (module M00028, partly present)
1) L-Glutamate <=> N-Acetyl-L-glutamate. Acetyl-CoA + L-Glutamate <=> CoA + N-Acetyl-L-glutamate (R00259, EC 2.3.1.1). Catalysed by amino-acid N-acetyltransferase: C3B54_1130; glutamate N-acetyltransferase / amino-acid N-acetyltransferase: C3B54_111205.
2) N-Acetyl-L-glutamate <=> N-Acetyl-L-glutamate 5-phosphate. ATP + N-Acetyl-L-glutamate <=> ADP + N-Acetyl-L-glutamate 5-phosphate (R02649, EC 2.7.2.8). Catalysed by acetylglutamate kinase: C3B54_111204.
3) N-Acetyl-L-glutamate 5-phosphate <=> N-Acetyl-L-glutamate 5-semialdehyde. N-Acetyl-L-glutamate 5-semialdehyde + Orthophosphate + NADP+ <=> N-Acetyl-L-glutamate 5-phosphate + NADPH + H+ (R03443, EC 1.2.1.38). Catalysed by N-acetyl-gamma-glutamyl-phosphate reductase: C3B54_111206.
4) N-Acetyl-L-glutamate 5-semialdehyde <=> N-Acetylornithine. Reaction R02283.
5) N-Acetylornithine <=> L-Ornithine. N-Acetylornithine + L-Glutamate <=> L-Ornithine + N-Acetyl-L-glutamate (R02282, EC 2.3.1.35). Catalysed by glutamate N-acetyltransferase / amino-acid N-acetyltransferase: C3B54_111205.

## C10-C20 isoprenoid biosynthesis, bacteria (module M00364, partly present)
1) Dimethylallyl diphosphate + Isopentenyl diphosphate <=> Geranyl diphosphate. Dimethylallyl diphosphate + Isopentenyl diphosphate <=> Diphosphate + Geranyl diphosphate (R01658, EC 2.5.1.1). Catalysed by geranylgeranyl diphosphate synthase, type I: C3B54_11969.
2) Geranyl diphosphate + Isopentenyl diphosphate <=> trans,trans-Farnesyl diphosphate. Geranyl diphosphate + Isopentenyl diphosphate <=> Diphosphate + trans,trans-Farnesyl diphosphate (R02003, EC 2.5.1.10). Catalysed by geranylgeranyl diphosphate synthase, type I: C3B54_11969.
3) trans,trans-Farnesyl diphosphate + Isopentenyl diphosphate <=> Geranylgeranyl diphosphate. trans,trans-Farnesyl diphosphate + Isopentenyl diphosphate <=> Diphosphate + Geranylgeranyl diphosphate (R02061, EC 2.5.1.29). Catalysed by geranylgeranyl diphosphate synthase, type I: C3B54_11969.

## Guanine ribonucleotide biosynthesis, IMP => GDP,GTP (module M00050, partly present)
1) IMP <=> Xanthosine 5'-phosphate. Reaction R01130.
2) Xanthosine 5'-phosphate <=> GMP. ATP + Xanthosine 5'-phosphate + Ammonia <=> AMP + Diphosphate + GMP (R01230, EC 6.3.5.2). Catalysed by GMP synthase (glutamine-hydrolysing): C3B54_11363. Alternatively: ATP + Xanthosine 5'-phosphate + L-Glutamine + H2O <=> AMP + Diphosphate + GMP + L-Glutamate (R01231, EC 6.3.5.2). Catalysed by GMP synthase (glutamine-hydrolysing): C3B54_11363.
3) GMP <=> GDP. Reaction R00332.
4) GDP <=> GTP. ATP + GDP <=> ADP + GTP (R00330, EC 2.7.4.6). Catalysed by nucleoside-diphosphate kinase: C3B54_11759.

## Glycine cleavage system (module M00621, partly present)
1) Glycine + Lipoylprotein <=> [Protein]-S8-aminomethyldihydrolipoyllysine + CO2. Reaction R03425.
2) [Protein]-S8-aminomethyldihydrolipoyllysine + Tetrahydrofolate <=> Dihydrolipoylprotein + 5,10-Methylenetetrahydrofolate + Ammonia (R04125, EC 2.1.2.10). Catalysed by glycine cleavage system T protein (aminomethyltransferase): C3B54_11549.
3) Dihydrolipoylprotein <=> Lipoylprotein. Dihydrolipoylprotein + NAD+ <=> Lipoylprotein + NADH + H+ (R03815, EC 1.8.1.4). Catalysed by dihydrolipoyl dehydrogenase: C3B54_11923.
4) From the substrate of step 2: Glycine + Tetrahydrofolate <=> Ammonia + 5,10-Methylenetetrahydrofolate. Glycine + Tetrahydrofolate + NAD+ <=> 5,10-Methylenetetrahydrofolate + Ammonia + CO2 + NADH + H+ (R01221, EC 1.4.1.27). Catalysed by dihydrolipoyl dehydrogenase: C3B54_11923; glycine cleavage system T protein (aminomethyltransferase): C3B54_11549.

## dTDP-L-Rha biosynthesis, Glc-1P => dTDP-L-Rha (module M00793, partly present)
1) D-Glucose 1-phosphate <=> dTDP-glucose. dTTP + D-Glucose 1-phosphate <=> Diphosphate + dTDP-glucose (R02328, EC 2.7.7.24). Catalysed by glucose-1-phosphate thymidylyltransferase: C3B54_111637.
2) dTDP-glucose <=> dTDP-4-oxo-6-deoxy-D-glucose. dTDP-glucose <=> dTDP-4-oxo-6-deoxy-D-glucose + H2O (R06513, EC 4.2.1.46). Catalysed by dTDP-glucose 4,6-dehydratase: C3B54_111639.
3) dTDP-4-oxo-6-deoxy-D-glucose <=> dTDP-4-dehydro-beta-L-rhamnose. Reaction R06514.
4) dTDP-4-dehydro-beta-L-rhamnose <=> dTDP-L-rhamnose. dTDP-L-rhamnose + NADP+ <=> dTDP-4-dehydro-beta-L-rhamnose + NADPH + H+ (R02777, EC 1.1.1.133). Catalysed by dTDP-4-dehydrorhamnose reductase: C3B54_111640.

## Pantothenate biosynthesis, 2-oxoisovalerate/spermine => pantothenate (module M00913, partly present)
1) 3-Methyl-2-oxobutanoic acid <=> 2-Dehydropantoate. 5,10-Methylenetetrahydrofolate + 3-Methyl-2-oxobutanoic acid + H2O <=> Tetrahydrofolate + 2-Dehydropantoate (R01226, EC 2.1.2.11). Catalysed by 3-methyl-2-oxobutanoate hydroxymethyltransferase: C3B54_11915.
2) 2-Dehydropantoate <=> (R)-Pantoate. Reaction R02472.
3) New starting compound: Spermine <=> 3-Aminopropanal. Reaction R09076.
4) 3-Aminopropanal <=> beta-Alanine. 3-Aminopropanal + NAD+ + H2O <=> beta-Alanine + NADH + H+ (R00904, EC 1.2.1.3). Catalysed by aldehyde dehydrogenase (NAD+): C3B54_11803.
5) (R)-Pantoate + beta-Alanine <=> Pantothenate. ATP + (R)-Pantoate + beta-Alanine <=> AMP + Diphosphate + Pantothenate (R02473, EC 6.3.2.1). Catalysed by pantoate--beta-alanine ligase: C3B54_1137.

## Galactose degradation, Leloir pathway, galactose => alpha-D-glucose-1P (module M00632, partly present)
1) D-Galactose <=> alpha-D-Galactose. Reaction R10619.
2) alpha-D-Galactose <=> alpha-D-Galactose 1-phosphate. ATP + alpha-D-Galactose <=> ADP + alpha-D-Galactose 1-phosphate (R01092, EC 2.7.1.6). Catalysed by galactokinase: C3B54_111724.
3) alpha-D-Galactose 1-phosphate + UDP-glucose <=> UDP-alpha-D-galactose + D-Glucose 1-phosphate. Reaction R00955.
4) UDP-alpha-D-galactose <=> UDP-glucose. UDP-glucose <=> UDP-alpha-D-galactose (R00291, EC 5.1.3.2). Catalysed by UDP-glucose 4-epimerase: C3B54_111622.

## UDP-Xyl/L-Ara biosynthesis, UDP-Glc => UDP-Xyl => UDP-L-Ala (module M00997, partly present)
1) UDP-glucose <=> UDP-glucuronate. UDP-glucose + H2O + 2 NAD+ <=> UDP-glucuronate + 2 NADH + 2 H+ (R00286, EC 1.1.1.22). Catalysed by UDPglucose 6-dehydrogenase: C3B54_111679.
2) UDP-glucuronate <=> UDP-D-xylose. UDP-glucuronate <=> UDP-D-xylose + CO2 (R01384, EC 4.1.1.35). Catalysed by UDP-glucuronate decarboxylase: C3B54_11273.
3) UDP-D-xylose <=> UDP-L-arabinose. Reaction R01473.

## Further reactions
- 3-Hydroxypropionyl-CoA <=> Propenoyl-CoA. 3-Hydroxypropionyl-CoA <=> Propenoyl-CoA + H2O (R03045, EC 4.2.1.116). Catalysed by 3-hydroxypropionyl-coenzyme A dehydratase: C3B54_111272.
- 2-Oxoglutarate <=> L-Glutamate. L-Glutamate + NADP+ + H2O <=> 2-Oxoglutarate + Ammonia + NADPH + H+ (R00248, EC 1.4.1.13). Catalysed by glutamate synthase (NADPH) large chain: C3B54_111076.
- D-Fructose 1,6-bisphosphate <=> D-Fructose 6-phosphate. D-Fructose 1,6-bisphosphate + H2O <=> D-Fructose 6-phosphate + Orthophosphate (R00762, EC 3.1.3.11). Catalysed by fructose-1,6-bisphosphatase II: C3B54_11537.
- D-Ribose 5-phosphate <=> D-Ribulose 5-phosphate (R01056, EC 5.3.1.6). Catalysed by ribose 5-phosphate isomerase B: C3B54_11737.
- Pyruvate <=> (S)-2-Acetolactate. (S)-2-Acetolactate + CO2 <=> 2 Pyruvate (R00226, EC 2.2.1.6). Catalysed by acetolactate synthase I/III small subunit: C3B54_111573.
- (R)-2,3-Dihydroxy-3-methylbutanoate <=> 3-Methyl-2-oxobutanoic acid. (R)-2,3-Dihydroxy-3-methylbutanoate <=> 3-Methyl-2-oxobutanoic acid + H2O (R04441, EC 4.2.1.9). Catalysed by dihydroxy-acid dehydratase: C3B54_111575.
- 2-Oxobutanoate <=> (S)-2-Aceto-2-hydroxybutanoate. Pyruvate + 2-Oxobutanoate <=> (S)-2-Aceto-2-hydroxybutanoate + CO2 (R08648, EC 2.2.1.6). Catalysed by acetolactate synthase I/III small subunit: C3B54_111573.
- (R)-2,3-Dihydroxy-3-methylpentanoate <=> (S)-3-Methyl-2-oxopentanoic acid. (R)-2,3-Dihydroxy-3-methylpentanoate <=> (S)-3-Methyl-2-oxopentanoic acid + H2O (R05070, EC 4.2.1.9). Catalysed by dihydroxy-acid dehydratase: C3B54_111575.
- 5-Oxopentanoate <=> Glutarate. 5-Oxopentanoate + NAD+ + H2O <=> Glutarate + NADH + H+ (R02401, EC 1.2.1.20). Catalysed by succinate-semialdehyde dehydrogenase / glutarate-semialdehyde dehydrogenase: C3B54_111501.
- L-2-Aminoadipate <=> 2-Oxoadipate. L-2-Aminoadipate + 2-Oxoglutarate <=> 2-Oxoadipate + L-Glutamate (R01939, EC 2.6.1.39). Catalysed by 2-aminoadipate transaminase: C3B54_11145.
- 1-(5-Phospho-D-ribosyl)-ATP <=> Phosphoribosyl-AMP. 1-(5-Phospho-D-ribosyl)-ATP + H2O <=> Phosphoribosyl-AMP + Diphosphate (R04035, EC 3.6.1.31). Catalysed by phosphoribosyl-ATP pyrophosphohydrolase: C3B54_111087.
- L-Histidinol phosphate <=> L-Histidinol. L-Histidinol phosphate + H2O <=> L-Histidinol + Orthophosphate (R03013, EC 3.1.3.15). Catalysed by histidinol-phosphatase: C3B54_111472.
- beta-D-Glucose 6-phosphate <=> D-Glucono-1,5-lactone 6-phosphate. beta-D-Glucose 6-phosphate + NADP+ <=> D-Glucono-1,5-lactone 6-phosphate + NADPH + H+ (R02736, EC 1.1.1.363, 1.1.1.49). Catalysed by glucose-6-phosphate 1-dehydrogenase: C3B54_111052.
- beta-D-Glucose 6-phosphate <=> D-Glucono-1,5-lactone 6-phosphate. beta-D-Glucose 6-phosphate + NAD+ <=> D-Glucono-1,5-lactone 6-phosphate + NADH + H+ (R10907, EC 1.1.1.363). Catalysed by glucose-6-phosphate 1-dehydrogenase: C3B54_111052.
- alpha-D-Glucose 6-phosphate <=> beta-D-Glucose 6-phosphate (R02739, EC 5.3.1.9). Catalysed by glucose-6-phosphate isomerase: C3B54_111051.
- Glyoxylate + L-Glutamate <=> 2-Oxoglutarate + Glycine. Glycine + 2-Oxoglutarate <=> Glyoxylate + L-Glutamate (R00372, EC 2.6.1.-). Catalysed by 2-aminoadipate transaminase: C3B54_11145.
- Glyoxylate <=> Glycine. L-Alanine + Glyoxylate <=> Pyruvate + Glycine (R00369, EC 2.6.1.-). Catalysed by 2-aminoadipate transaminase: C3B54_11145.
- Uridine <=> alpha-D-Ribose 1-phosphate. Uridine + Orthophosphate <=> Uracil + alpha-D-Ribose 1-phosphate (R01876, EC 2.4.2.3). Catalysed by uridine phosphorylase: C3B54_11627.
- GTP <=> 2,5-Diamino-6-(5-phospho-D-ribosylamino)pyrimidin-4(3H)-one. GTP + 4 H2O <=> Formate + 2,5-Diamino-6-(5-phospho-D-ribosylamino)pyrimidin-4(3H)-one + 2 Orthophosphate (R00425, EC 3.5.4.25). Catalysed by 3,4-dihydroxy 2-butanone 4-phosphate synthase / GTP cyclohydrolase II: C3B54_111684.
- D-Ribulose 5-phosphate <=> L-3,4-Dihydroxybutan-2-one 4-phosphate. D-Ribulose 5-phosphate <=> L-3,4-Dihydroxybutan-2-one 4-phosphate + Formate (R07281, EC 4.1.99.12). Catalysed by 3,4-dihydroxy 2-butanone 4-phosphate synthase / GTP cyclohydrolase II: C3B54_111684.
- Riboflavin <=> FMN. ATP + Riboflavin <=> ADP + FMN (R00549, EC 2.7.1.26). Catalysed by riboflavin kinase / FMN adenylyltransferase: C3B54_11800.
- FMN <=> FAD. ATP + FMN <=> Diphosphate + FAD (R00161, EC 2.7.7.2). Catalysed by riboflavin kinase / FMN adenylyltransferase: C3B54_11800.
- Thiamin monophosphate <=> Thiamin diphosphate. ATP + Thiamin monophosphate <=> ADP + Thiamin diphosphate (R00617, EC 2.7.4.16). Catalysed by thiamine-monophosphate kinase: C3B54_11577.
